One subsystem of AGORA2 Enterobacter cloacae subsp cloacae ENHKU01, a genome-scale metabolic model of Enterobacter cloacae subsp cloacae ENHKU01, version 2.01: 23 reactions and 23 genes.

1. S-Adenosyl-L-methionine:zymosterol C-methyltransferase
   S-Adenosyl-L-methionine + zymosterol <=> S-Adenosyl-L-homocysteine + Fecosterol + H+  (cytosol)
   Genes: WP_014885081.1 or ECENHK_RS18185

2. S-Adenosyl-L-methionine: Cycloartenol Methyltransferase
   S-Adenosyl-L-methionine + Cycloartenol <=> 24-Methylenecycloartanol + S-Adenosyl-L-homocysteine + H+  (cytosol)
   Genes: WP_014885081.1 or ECENHK_RS18185

3. S-Adenosyl-L-methionine:cytochrome-c-L-lysine N6-methyltransferase
   Protein N6,N6-dimethyl-L-lysine + S-Adenosyl-L-methionine <=> Protein N6,N6,N6-trimethyl-L-lysine + S-Adenosyl-L-homocysteine  (cytosol)
   Genes: ECENHK_RS15425

4. S-Adenosyl-L-methionine:calmodulin-L-lysine N6-methyltransferase
   S-Adenosyl-L-methionine + Calmodulin L-lysine <=> S-Adenosyl-L-homocysteine + Calmodulin N6-methyl-L-lysine + H+  (cytosol)
   Genes: ECENHK_RS15425

5. S-adenosyl-L-methionine:16-methoxy-2,3-dihydro-3-hydroxytabersonine N-methyltransferase
   16-Methoxy-2,3-dihydro-3-hydroxytabersonine + S-Adenosyl-L-methionine <=> S-Adenosyl-L-homocysteine + Deacetoxyvindoline + H+  (cytosol)
   Genes: WP_014882600.1 or ECENHK_RS04255

6. S-Adenosyl-L-methionine:5,7,4-trihydroxyflavone 4-O-methyltransferase
   S-Adenosyl-L-methionine + Apigenin <=> Acacetin + S-Adenosyl-L-homocysteine + H+  (cytosol)
   Genes: WP_014883549.1 or ECENHK_RS09695

7. hydroxycinnamoyl-CoA:anthocyanidin 3,5-diglucoside 5-O-glucoside-6-O-hydroxycinnamoyltransferase
   Caffeoyl-CoA + Pelargonidin 3,5-di-beta-D-glucoside <=> CoA + H+ + Pelargonidin 3-glucoside 5-caffeoylglucoside  (cytosol)
   Genes: ECENHK_RS00130

8. hydroxycinnamoyl-CoA:anthocyanidin 3,5-diglucoside 5-O-glucoside-6-O-hydroxycinnamoyltransferase
   Caffeoyl-CoA + Delphinidin 3,5-diglucoside <=> CoA + Delphinidin 3-glucoside 5-caffoyl-glucoside + H+  (cytosol)
   Genes: ECENHK_RS00130

9. hydroxycinnamoyl-CoA:anthocyanidin 3,5-diglucoside 5-O-glucoside-6-O-hydroxycinnamoyltransferase
   4-coumaroyl-CoA(4-) + Pelargonidin 3,5-di-beta-D-glucoside <=> Pelargonidin 3-O-beta-D-glucoside 5-O-(6-coumaroyl-beta-D-glucoside) + CoA  (cytosol)
   Genes: ECENHK_RS00130

10. hydroxycinnamoyl-CoA:anthocyanidin 3,5-diglucoside 5-O-glucoside-6-O-hydroxycinnamoyltransferase
   4-coumaroyl-CoA(4-) + Delphinidin 3,5-diglucoside <=> Delphinidin 3-O-beta-D-glucoside 5-O-(6-coumaroyl-beta-D-glucoside) + CoA  (cytosol)
   Genes: ECENHK_RS00130

11. hydroxycinnamoyl-CoA:anthocyanidin 3,5-diglucoside 5-O-glucoside-6-O-hydroxycinnamoyltransferase
   Caffeoyl-CoA + Cyanin <=> Cyanidin 3-glucoside 5-caffeoylglucoside + CoA + H+  (cytosol)
   Genes: ECENHK_RS00130

12. hydroxycinnamoyl-CoA:anthocyanidin 3,5-diglucoside 5-O-glucoside-6-O-hydroxycinnamoyltransferase
   4-coumaroyl-CoA(4-) + Cyanin <=> Cyanidin 3-O-beta-D-glucoside 5-O-(6-coumaroyl-beta-D-glucoside) + CoA  (cytosol)
   Genes: ECENHK_RS00130

13. Kievitone-hydrate hydro-lyase
   Kievitone hydrate <=> H2O + Kievitone  (cytosol)
   Genes: ECENHK_RS12535

14. Malonyl-CoA:anthranilate N-malonyltransferase
   anthranilate + Malonyl-CoA <=> CoA + N-Malonylanthranilate  (cytosol)
   Genes: ECENHK_RS04395 or WP_008501915.1

15. (R)-mandelate:NAD+ 2-oxidoreductase
   NAD+ + (R)-Mandelate <=> Benzoylformate + H+ + NADH  (cytosol)
   Genes: WP_014884670.1 or WP_014885559.1 or ECENHK_RS10345 or WP_014883668.1 or ECENHK_RS21085

16. quercetin:oxygen 2,3-oxidoreductase (decyclizing)
   O2 + Quercetin <=> 2-Protocatechoylphloroglucinolcarboxylate + carbon monoxide  (cytosol)
   Genes: LQ108_RS21505 or WP_014883325.1

17. (R)-(+)-Citronellal:NAD+ Oxidoreductase
   H2O + NAD+ + (R)-(+)-Citronellal <=> Citronellate + 2 H+ + NADH  (cytosol)
   Genes: WP_014884670.1 or WP_014885559.1 or ECENHK_RS10345 or ECENHK_RS21085 or WP_014883668.1

18. (S)-(-)-Citronellal:NAD+ Oxidoreductase
   H2O + NAD+ + (S)-3,7-Dimethyloct-6-enal <=> Citronellate + 2 H+ + NADH  (cytosol)
   Genes: WP_014884670.1 or ECENHK_RS21085 or WP_014883668.1 or ECENHK_RS10345 or WP_014885559.1

19. UDPglucose:trans-cinnamate beta-D-glucosyltransferase
   trans-Cinnamate + UDPglucose <=> trans-Cinnamoyl beta-D-glucoside + UDP  (cytosol)
   Genes: WP_014885660.1

20. thiomorpholine-3-carboxylate:NADP+ 5,6-oxidoreductase
   NADP+ + Thiomorpholine 3-carboxylate <=> 3,4-Dehydrothiomorpholine-3-carboxylate + H+ + NADPH  (cytosol)
   Genes: ECENHK_RS07965

21. thiomorpholine-3-carboxylate:NAD+ 5,6-oxidoreductase
   NAD+ + Thiomorpholine 3-carboxylate <=> 3,4-Dehydrothiomorpholine-3-carboxylate + H+ + NADH  (cytosol)
   Genes: ECENHK_RS07965

22. violaxanthin-neoxanthin isomerase (epoxide-opening)
   Violaxanthin <=> Neoxanthin  (cytosol)
   Genes: WP_014882474.1 or ECENHK_RS06915 or ECENHK_RS03550

23. violaxanthin-neoxanthin isomerase (epoxide-opening)
   9-cis-Neoxanthin <=> 9-cis-Violaxanthin  (cytosol)
   Genes: ECENHK_RS03550 or ECENHK_RS06915 or WP_014882474.1

Subsystem: Flavonoid, isoflavonoid, and polyphenol metabolism